One subsystem of 61645.240 (emmamglass/ProbioticsAndWomensHealth), a genome-scale metabolic model of Enterobacter asburiae: 3 reactions and 8 genes.
The model file names no subsystems; reactions are grouped by the subsystem or pathway that their identifiers have in BiGG, VMH, KEGG or MetaCyc, so a group may be only a fragment of its pathway.
Gene identifiers with a prefix, such as pmw:B2K_29645, appear to be sequence matches in KEGG and can belong to other species.

- LacCer + H2O ⇌ alpha-D-Galactose + Glucocerebroside in the cytosol. R06099 (EC 3.2.1.23), encoded by pmw:B2K_29645 or kpnk:BN49_2708 or enx:NI40_004790.
- Digalactosylceramide + H2O ⇌ Cerebroside + beta D-Galactose in the cytosol. Digalactosylceramide galactohydrolase (EC 3.2.1.22), encoded by enx:NI40_021860.
- Sulfatide + H2O ⇌ Sulfate + H+ + Cerebroside in the cytosol. Sulfatide sulfohydrolase (EC 3.1.6.1, 3.1.6.8), encoded by bfa:Bfae_28180 or pcay:FRD00_07775 or vir:X953_15095 or brz:CFK38_00615.

Subsystem: Sphingolipid metabolism